Purine metabolism - Acinetobacter sp. LF10
KEGG pathway aclf00230
Organism: Acinetobacter sp. LF10 (Prokaryotes > Bacteria > other Gammaproteobacteria > Acinetobacter)
Derived from the reference map by orthology, which does not show that the pathway is active here.
Only part of this genome's gene assignments is listed here.
Class: Metabolism > Nucleotide metabolism

De novo purine biosynthesis, PRPP + glutamine => IMP (module M00048, complete in this genome):
(1) 5-Phospho-alpha-D-ribose 1-diphosphate + L-Glutamine => 5-Phosphoribosylamine. 5-Phosphoribosylamine + Diphosphate + L-Glutamate <=> L-Glutamine + 5-Phospho-alpha-D-ribose 1-diphosphate + H2O (R01072, EC 2.4.2.14). Catalysed by amidophosphoribosyltransferase: purF (ACN19N_09360).
(2) 5-Phosphoribosylamine => 5'-Phosphoribosylglycinamide. Reaction R04144.
(3) 5'-Phosphoribosylglycinamide => 5'-Phosphoribosyl-N-formylglycinamide. Reaction R04325 or R06974.
(4) 5'-Phosphoribosyl-N-formylglycinamide => 2-(Formamido)-N1-(5'-phosphoribosyl)acetamidine. ATP + 5'-Phosphoribosyl-N-formylglycinamide + L-Glutamine + H2O <=> ADP + Orthophosphate + 2-(Formamido)-N1-(5'-phosphoribosyl)acetamidine + L-Glutamate (R04463, EC 6.3.5.3). Catalysed by phosphoribosylformylglycinamidine synthase: purL (ACN19N_10445).
(5) 2-(Formamido)-N1-(5'-phosphoribosyl)acetamidine => Aminoimidazole ribotide. ATP + 2-(Formamido)-N1-(5'-phosphoribosyl)acetamidine <=> ADP + Orthophosphate + Aminoimidazole ribotide (R04208, EC 6.3.3.1). Catalysed by phosphoribosylformylglycinamidine cyclo-ligase: purM (ACN19N_10565).
(6) Aminoimidazole ribotide => 5-Carboxyamino-1-(5-phospho-D-ribosyl)imidazole. Reaction R07404.
(7) 5-Carboxyamino-1-(5-phospho-D-ribosyl)imidazole <=> 1-(5-Phospho-D-ribosyl)-5-amino-4-imidazolecarboxylate. Reaction R07405.
(8) 1-(5-Phospho-D-ribosyl)-5-amino-4-imidazolecarboxylate <=> 1-(5'-Phosphoribosyl)-5-amino-4-(N-succinocarboxamide)-imidazole. ATP + 1-(5-Phospho-D-ribosyl)-5-amino-4-imidazolecarboxylate + L-Aspartate <=> ADP + Orthophosphate + 1-(5'-Phosphoribosyl)-5-amino-4-(N-succinocarboxamide)-imidazole (R04591, EC 6.3.2.6). Catalysed by phosphoribosylaminoimidazole-succinocarboxamide synthase: purC (ACN19N_00285).
(9) 1-(5'-Phosphoribosyl)-5-amino-4-(N-succinocarboxamide)-imidazole <=> 1-(5'-Phosphoribosyl)-5-amino-4-imidazolecarboxamide. 1-(5'-Phosphoribosyl)-5-amino-4-(N-succinocarboxamide)-imidazole <=> Fumarate + 1-(5'-Phosphoribosyl)-5-amino-4-imidazolecarboxamide (R04559, EC 4.3.2.2). Catalysed by adenylosuccinate lyase: purB (ACN19N_05565).
(10) 1-(5'-Phosphoribosyl)-5-amino-4-imidazolecarboxamide => 1-(5'-Phosphoribosyl)-5-formamido-4-imidazolecarboxamide. 10-Formyltetrahydrofolate + 1-(5'-Phosphoribosyl)-5-amino-4-imidazolecarboxamide <=> Tetrahydrofolate + 1-(5'-Phosphoribosyl)-5-formamido-4-imidazolecarboxamide (R04560, EC 2.1.2.3). Catalysed by phosphoribosylaminoimidazolecarboxamide formyltransferase / IMP cyclohydrolase: purH (ACN19N_10095).
(11) 1-(5'-Phosphoribosyl)-5-formamido-4-imidazolecarboxamide <=> IMP. IMP + H2O <=> 1-(5'-Phosphoribosyl)-5-formamido-4-imidazolecarboxamide (R01127, EC 3.5.4.10). Catalysed by phosphoribosylaminoimidazolecarboxamide formyltransferase / IMP cyclohydrolase: purH.

Adenine ribonucleotide biosynthesis, IMP => ADP,ATP (module M00049, complete in this genome):
(1) IMP => N6-(1,2-Dicarboxyethyl)-AMP. Reaction R01135.
(2) N6-(1,2-Dicarboxyethyl)-AMP => AMP. N6-(1,2-Dicarboxyethyl)-AMP <=> Fumarate + AMP (R01083, EC 4.3.2.2). Catalysed by adenylosuccinate lyase: purB.
(3) AMP <=> ADP. Reaction R00127 or R00333.
(4) ADP <=> ATP. ATP + NDP <=> ADP + Nucleoside triphosphate (R00331, EC 2.7.4.6). Catalysed by nucleoside-diphosphate kinase: ndk (ACN19N_12705).

Guanine ribonucleotide biosynthesis, IMP => GDP,GTP (module M00050, partly present):
(1) IMP => Xanthosine 5'-phosphate. Reaction R01130.
(2) Xanthosine 5'-phosphate => GMP. ATP + Xanthosine 5'-phosphate + Ammonia <=> AMP + Diphosphate + GMP (R01230, EC 6.3.5.2). Catalysed by GMP synthase (glutamine-hydrolysing): guaA (ACN19N_14995). Alternatively: ATP + Xanthosine 5'-phosphate + L-Glutamine + H2O <=> AMP + Diphosphate + GMP + L-Glutamate (R01231, EC 6.3.5.2). Catalysed by GMP synthase (glutamine-hydrolysing): guaA.
(3) GMP <=> GDP. Reaction R00332.
(4) GDP <=> GTP. ATP + GDP <=> ADP + GTP (R00330, EC 2.7.4.6). Catalysed by nucleoside-diphosphate kinase: ndk.

Guanine ribonucleotide degradation, GMP => Urate (module M00959, partly present):
(1) GMP => Guanosine. GMP + H2O <=> Guanosine + Orthophosphate (R01227, EC 3.1.3.5). Catalysed by 5'/3'-nucleotidase: surE (ACN19N_05825).
(2) Guanosine <=> Guanine. Reaction R02147.
(3) Guanine => Xanthine. Guanine + H2O <=> Xanthine + Ammonia (R01676, EC 3.5.4.3). Catalysed by guanine deaminase: guaD (ACN19N_15630).
(4) Xanthine => Urate. Reaction R02103 or R02107.

Further reactions:
IMP => Inosine. IMP + H2O <=> Inosine + Orthophosphate (R01126, EC 3.1.3.5). Catalysed by 5'/3'-nucleotidase: surE.
AMP => Adenosine. AMP + H2O <=> Adenosine + Orthophosphate (R00183, EC 3.1.3.5). Catalysed by 5'/3'-nucleotidase: surE.
D-Ribose 5-phosphate => 5-Phospho-alpha-D-ribose 1-diphosphate. ATP + D-Ribose 5-phosphate <=> AMP + 5-Phospho-alpha-D-ribose 1-diphosphate (R01049, EC 2.7.6.1). Catalysed by ribose-phosphate pyrophosphokinase: ACN19N_03685.
Hypoxanthine => IMP. IMP + Diphosphate <=> Hypoxanthine + 5-Phospho-alpha-D-ribose 1-diphosphate (R01132, EC 2.4.2.8). Catalysed by hypoxanthine phosphoribosyltransferase: hpt (ACN19N_15635).
dADP <=> dATP. ATP + dADP <=> ADP + dATP (R01137, EC 2.7.4.6). Catalysed by nucleoside-diphosphate kinase: ndk.
dAMP <=> Deoxyadenosine. dAMP + H2O <=> Deoxyadenosine + Orthophosphate (R02088, EC 3.1.3.5). Catalysed by 5'/3'-nucleotidase: surE.
Xanthine => Xanthosine 5'-phosphate. Xanthosine 5'-phosphate + Diphosphate <=> Xanthine + 5-Phospho-alpha-D-ribose 1-diphosphate (R02142, EC 2.4.2.8). Catalysed by hypoxanthine phosphoribosyltransferase: hpt.
Xanthosine 5'-phosphate => Xanthosine. Xanthosine 5'-phosphate + H2O <=> Xanthosine + Orthophosphate (R02719, EC 3.1.3.5). Catalysed by 5'/3'-nucleotidase: surE.
Guanine => GMP. GMP + Diphosphate <=> Guanine + 5-Phospho-alpha-D-ribose 1-diphosphate (R01229, EC 2.4.2.8). Catalysed by hypoxanthine phosphoribosyltransferase: hpt.
dGDP <=> dGTP. ATP + dGDP <=> ADP + dGTP (R01857, EC 2.7.4.6). Catalysed by nucleoside-diphosphate kinase: ndk.
dGTP => dGMP. dGTP + H2O <=> dGMP + Diphosphate (R01855, EC 3.6.1.-). Catalysed by XTP/dITP diphosphohydrolase: rdgB (ACN19N_02225).
dGMP <=> Deoxyguanosine. dGMP + H2O <=> Deoxyguanosine + Orthophosphate (R01968, EC 3.1.3.5). Catalysed by 5'/3'-nucleotidase: surE.
N6-Succino-2-amino-2'-deoxyadenylate => dZMP. N6-Succino-2-amino-2'-deoxyadenylate <=> dZMP + Fumarate (R12851, EC 4.3.2.2). Catalysed by adenylosuccinate lyase: purB.
dZDP => dZTP. dZDP + ATP <=> dZTP + ADP (R12853, EC 2.7.4.6). Catalysed by nucleoside-diphosphate kinase: ndk.
IDP <=> ITP. ATP + IDP <=> ADP + ITP (R00722, EC 2.7.4.6). Catalysed by nucleoside-diphosphate kinase: ndk.
ITP => IMP. ITP + H2O <=> IMP + Diphosphate (R00720, EC 3.6.1.66). Catalysed by XTP/dITP diphosphohydrolase: rdgB.
XTP => Xanthosine 5'-phosphate. XTP + H2O <=> Xanthosine 5'-phosphate + Diphosphate (R02720, EC 3.6.1.66). Catalysed by XTP/dITP diphosphohydrolase: rdgB.
dIDP <=> dITP. ATP + dIDP <=> ADP + dITP (R03530, EC 2.7.4.6). Catalysed by nucleoside-diphosphate kinase: ndk.
dITP => 2'-Deoxyinosine 5'-phosphate. dITP + H2O <=> 2'-Deoxyinosine 5'-phosphate + Diphosphate (R03531, EC 3.6.1.66). Catalysed by XTP/dITP diphosphohydrolase: rdgB.
3'-AMP => Adenosine. 3'-AMP + H2O <=> Adenosine + Orthophosphate (R01562, EC 3.1.3.6). Catalysed by 5'/3'-nucleotidase: surE.
Guanosine 3'-phosphate => Guanosine. Guanosine 3'-phosphate + H2O <=> Guanosine + Orthophosphate (R02148, EC 3.1.3.6). Catalysed by 5'/3'-nucleotidase: surE.
Sulfate => Adenylyl sulfate. ATP + Sulfate <=> Diphosphate + Adenylyl sulfate (R00529, EC 2.7.7.4). Catalysed by sulfate adenylyltransferase subunit 2: cysD (ACN19N_05190).

Modules complete in this genome:
De novo purine biosynthesis, PRPP + glutamine => IMP (M00048)
Adenine ribonucleotide biosynthesis, IMP => ADP,ATP (M00049)
PRPP biosynthesis, ribose-5P => PRPP (M00005)
